Pyruvate metabolism in an organism or community that the file does not name
Subsystem of MacPyrAA_SEED_model (natJimenez/eukaryo_methods), a genome-scale metabolic model of an organism or community that the file does not name. It holds 6 reactions and 9 genes.
The model file names no subsystems; reactions are grouped by the subsystem or pathway that their identifiers have in BiGG, VMH, KEGG or MetaCyc, so a group may be only a fragment of its pathway.

1. S malate NAD plus oxidoreductase decarboxylating m0 (rxn00159_m0), EC 1.1.1.38, 1.1.1.39
   NAD + L-Malate → NADH + CO2 + Pyruvate  (mitochondria_0)
   Genes: 9809064.estExt_fgenesh2_pm.C_180026

2. (S)-Malate:NADP+ oxidoreductase(oxaloacetate-decarboxylating) (rxn00161_d0), EC 1.1.1.40
   NADP + L-Malate → NADPH + CO2 + Pyruvate  (stroma_0)
   Genes: 5046110.estExt_Genemark4.C_10_t50165 or 1189861.estExt_Genewise1.C_6_t10091 or 9747766.fgenesh2_kg.contig_37__784__TRINITY_DN101525_c0_g2_i5

3. ATP pyruvate phosphate phosphotransferase d0 (rxn00151_d0), EC 2.7.9.1
   ATP + Phosphate + Pyruvate → PPi + AMP + Phosphoenolpyruvate + 2 H+  (stroma_0)
   Genes: 9811037.estExt_fgenesh2_pm.C_320056 or 1157805.e_gw1.5.625.1

4. acetyl CoA glyoxylate C acetyltransferase thioester hydrolysing carboxymethyl forming (rxn00330_c0), EC 2.3.3.9, 4.1.3.2
   H2O + Acetyl-CoA + Glyoxalate → CoA + H+ + L-Malate  (cytosol_0)
   Genes: 8874362.g1210.t1 or 8859220.g9566.t1 or 1212849.estExt_Genewise1Plus.C_3_t20033

5. (S)-Malate:NADP+ oxidoreductase(oxaloacetate-decarboxylating) (rxn00161_c0), EC 1.1.1.40
   NADP + L-Malate → NADPH + CO2 + Pyruvate  (cytosol_0)
   Genes: 5046110.estExt_Genemark4.C_10_t50165 or 9747766.fgenesh2_kg.contig_37__784__TRINITY_DN101525_c0_g2_i5 or 1189861.estExt_Genewise1.C_6_t10091

6. ATP:pyruvate,water phosphotransferase (rxn00147_c0), EC 2.7.9.2
   H2O + ATP + Pyruvate → Phosphate + AMP + Phosphoenolpyruvate + 3 H+  (cytosol_0)
   Genes: unknown gene

Genes: 9811037.estExt_fgenesh2_pm.C_320056, 1157805.e_gw1.5.625.1, 9809064.estExt_fgenesh2_pm.C_180026, 5046110.estExt_Genemark4.C_10_t50165, 9747766.fgenesh2_kg.contig_37__784__TRINITY_DN101525_c0_g2_i5, 1189861.estExt_Genewise1.C_6_t10091, 8874362.g1210.t1, 8859220.g9566.t1, 1212849.estExt_Genewise1Plus.C_3_t20033